# Vancomycin resistance - Corynebacterium sp. Z-1
KEGG pathway core01502
Organism: Corynebacterium sp. Z-1 (Prokaryotes > Bacteria > Actinomycetota > Corynebacterium)
Genes are placed on KEGG's reference pathway by orthology. The organism may not use every step.
Only part of this genome's gene assignments is listed here.
Class: Human Diseases > Drug resistance: antimicrobial

[Genes]
mraY (RIU96_10185): phospho-N-acetylmuramoyl-pentapeptide-transferase [K01000; EC 2.7.8.13]
alr (RIU96_04410): alanine racemase [K01775; EC 5.1.1.1]
murF (RIU96_10190): UDP-N-acetylmuramoyl-tripeptide--D-alanyl-D-alanine ligase [K01929; EC 6.3.2.10]
